One subsystem of Clostridium butyricum E4 str. BoNT E BL5262 (cgj-tang/MAMBO_MCMC_run), a genome-scale metabolic model of Clostridium butyricum E4 str. BoNT E BL5262: 17 reactions and 24 genes.
The model file names no subsystems; reactions are grouped by the subsystem or pathway that their identifiers have in BiGG, VMH, KEGG or MetaCyc, so a group may be only a fragment of its pathway.

1. 3-deoxy-D-arabino-heptulosonate 7-phosphate synthetase, EC 4.1.2.15
   D-Erythrose 4-phosphate + H2O + Phosphoenolpyruvate -> 2-Dehydro-3-deoxy-D-arabino-heptonate 7-phosphate + phosphate  (cytosol)
   Genes: (g.2662.peg.3684 [g286] or g.2662.peg.3623 [g287]) and g.2662.peg.1188 [g288] and Unknown [g24]

2. 3-dehydroquinate synthase, EC 4.2.3.4
   2-Dehydro-3-deoxy-D-arabino-heptonate 7-phosphate -> 3-Dehydroquinate + phosphate  (cytosol)
   Genes: g.2662.peg.3270 [g314]

3. 3-dehydroquinate dehydratase, irreversible, EC 4.2.1.10
   3-Dehydroquinate -> 3-Dehydroshikimate + H2O  (cytosol)
   Genes: g.2662.peg.3073 [g315]

4. shikimate dehydrogenase, EC 1.1.1.25
   3-Dehydroshikimate + H+ + NADPH <-> NADP+ + Shikimate  (cytosol)
   Genes: g.2662.peg.3733 [g700] or g.2662.peg.3451 [g701]

5. shikimate kinase, EC 2.7.1.71
   ATP + Shikimate -> ADP + H+ + Shikimate 5-phosphate  (cytosol)
   Genes: g.2662.peg.3204 [g702]

6. 3-phosphoshikimate 1-carboxyvinyltransferase, EC 2.5.1.19
   Phosphoenolpyruvate + Shikimate 5-phosphate <-> 5-O-(1-Carboxyvinyl)-3-phosphoshikimate + phosphate  (cytosol)
   Genes: g.2662.peg.3879 [g654]

7. chorismate synthase, EC 4.2.3.5
   5-O-(1-Carboxyvinyl)-3-phosphoshikimate -> chorismate + phosphate  (cytosol)
   Genes: g.2662.peg.3925 [g243]

8. anthranilate synthase, EC 4.1.3.27
   chorismate + L-glutamine -> anthranilate + L-glutamate(1-) + H+ + pyruvate  (cytosol)
   Genes: g.2662.peg.1226 [g146] and g.2662.peg.1349 [g70]

9. anthranilate phosphoribosyltransferase, EC 2.4.2.18
   anthranilate + 5-Phospho-alpha-D-ribose 1-diphosphate -> Diphosphate + N-(5-Phospho-D-ribosyl)anthranilate  (cytosol)
   Genes: g.2662.peg.1530 [g145]

10. phenylalanine transaminase, EC 2.6.1.58
   2-Oxoglutarate + L-phenylalanine <-> L-glutamate(1-) + keto-phenylpyruvate  (cytosol)
   Genes: g.2662.peg.152 [g180] or ((g.2662.peg.388 [g473] or g.2662.peg.1556 [g474] or g.2662.peg.1954 [g475]) and g.2662.peg.1556 [g474])

11. tyrosine transaminase, EC 2.6.1.5
   2-Oxoglutarate + L-tyrosine <-> 3-(4-hydroxyphenyl)pyruvate + L-glutamate(1-)  (cytosol)
   Genes: g.2662.peg.152 [g180] or ((g.2662.peg.388 [g473] or g.2662.peg.1556 [g474] or g.2662.peg.1954 [g475]) and g.2662.peg.1556 [g474])

12. chorismate mutase, EC 5.4.99.5
   chorismate -> Prephenate  (cytosol)
   Genes: g.2662.peg.3172 [g242]

13. prephenate dehydrogenase, EC 1.3.1.12
   NAD+ + Prephenate -> 3-(4-hydroxyphenyl)pyruvate + CO2 + NADH  (cytosol)
   Genes: g.2662.peg.3631 [g524]

14. PrephenateNADP+ oxidoreductase(decarboxylating), EC 1.3.1.13
   NADP+ + Prephenate -> 3-(4-hydroxyphenyl)pyruvate + CO2 + NADPH  (cytosol)
   Genes: g.2662.peg.3631 [g524]

15. prephenate dehydratase, EC 4.2.1.51
   H+ + Prephenate -> CO2 + H2O + keto-phenylpyruvate  (cytosol)
   Genes: g.2662.peg.3172 [g242]

16. indole-3-glycerol-phosphate synthase, EC 4.1.1.48
   1-(2-Carboxyphenylamino)-1-deoxy-D-ribulose 5-phosphate + H+ -> C-(3-Indolyl)-glycerol 3-phosphate + CO2 + H2O  (cytosol)
   Genes: g.2662.peg.1433 [g486]

17. tryptophan synthase (indoleglycerol phosphate), EC 4.2.1.20
   C-(3-Indolyl)-glycerol 3-phosphate + L-serine -> Glyceraldehyde 3-phosphate + H2O + L-tryptophan  (cytosol)
   Genes: (632245.3.peg.2544 [g757] or g.2662.peg.3362 [g758]) and g.2662.peg.3617 [g759]

Genes: g.2662.peg.1530, g.2662.peg.1226, g.2662.peg.1349, g.2662.peg.3172, g.2662.peg.3925, g.2662.peg.3684, g.2662.peg.3623, g.2662.peg.1188, Unknown, g.2662.peg.3270, g.2662.peg.3073, g.2662.peg.1433, g.2662.peg.152, g.2662.peg.388, g.2662.peg.1556, g.2662.peg.1954, g.2662.peg.3631, g.2662.peg.3879, g.2662.peg.3733, g.2662.peg.3451, g.2662.peg.3204, 632245.3.peg.2544, g.2662.peg.3362, g.2662.peg.3617

Subsystem: Tyrosine, Tryptophan, and Phenylalanine Metabolism